Path2Models BMID000000141897: Phenylpropanoid biosynthesis
Organism: Halogeometricum borinquense (strain ATCC 700274 / DSM 11551 / JCM 10706 / PR3)
4 reactions and 2 genes.
The model assigns no subsystems; reactions are grouped by the KEGG pathway of their KEGG reaction, so a group may be only a fragment of its pathway. Arrows are two-way because the pipeline did not curate directions.

reaction | equation | compartment | EC | gene rule | PMID
MNXR15520_i: Donor:hydrogen-peroxide oxidoreductase | 4-hydroxycinnamyl alcohol ⇌ p-hydroxyphenyl lignin | intracellular | 1.11.1.21, 1.11.1.7 | katG [Hbor_03690] | -
MNXR15083_i: Donor:hydrogen-peroxide oxidoreductase | coniferol ⇌ guaiacyl lignin | intracellular | 1.11.1.21, 1.11.1.7 | katG [Hbor_03690] | -
MNXR35951_i: Donor:hydrogen-peroxide oxidoreductase | sinapyl alcohol ⇌ syringal lignin | intracellular | 1.11.1.21, 1.11.1.7 | katG [Hbor_03690] | -
MNXR942_i: beta-D-Glucosyl-2-coumarinate glucohydrolase | H2O + cis-beta-D-glucosyl-2-hydroxycinnamate ⇌ cis-2-coumarate + D-glucopyranose | intracellular | 3.2.1.21 | HBOR_RS16165 [Hbor_33610] | -